One subsystem of GCA_040096145.1 (dienerlab/2026_strain_course), a genome-scale metabolic model of an organism or community that the file does not name: 3 reactions and 2 genes.

1. L-glutamine:D-fructose-6-phosphate isomerase (deaminating), EC 2.6.1.16
   L-Glutamine + D-fructose-6-phosphate <-> L-Glutamate + D-Glucosamine phosphate  (cytosol)
   Genes: JBBMFH010000008_1_140

2. L-glutamine:D-fructose-6-phosphate isomerase (deaminating), EC 2.6.1.16
   L-Glutamine + 6-O-phosphonato-beta-D-fructofuranose <-> L-Glutamate + D-Glucosamine phosphate  (cytosol)
   Genes: JBBMFH010000008_1_140

3. D-Glucosamine 1-phosphate 1,6-phosphomutase, EC 5.4.2.10
   D-Glucosamine1-phosphate <-> D-Glucosamine phosphate  (cytosol)
   Genes: JBBMFH010000007_1_64

Genes: JBBMFH010000008_1_140, JBBMFH010000007_1_64

Subsystem: CMP-legionaminate biosynthesis I